Chlorocyclohexane and chlorobenzene degradation - Streptomyces sp. VB1
KEGG pathway stvb00361
Organism: Streptomyces sp. VB1 (Prokaryotes > Bacteria > Actinomycetota > Streptomyces)
Genes are placed on KEGG's reference pathway by orthology. The organism may not use every step.
Only part of this genome's gene assignments is listed here.
Class: Metabolism > Xenobiotics biodegradation and metabolism

Reactions
- Chloroacetic acid => Glycolate. Chloroacetic acid + H2O <=> Glycolate + Hydrochloric acid (R05287, EC 3.8.1.2). Catalysed by 2-haloacid dehalogenase: OH133_13365.
